Valine, leucine and isoleucine biosynthesis in an organism or community that the file does not name
Subsystem of PR_BR_Cellulose (itsamit/BovineGut), a genome-scale metabolic model of an organism or community that the file does not name. It holds 24 reactions and 11 genes.
The model file names no subsystems; reactions are grouped by the subsystem or pathway that their identifiers have in BiGG, VMH, KEGG or MetaCyc, so a group may be only a fragment of its pathway.

1. L-Valine:pyruvate aminotransferase (rxn00904_c0br), EC 2.6.1.66
   L-Valine + Pyruvate <-> L-Alanine + 3-Methyl-2-oxobutanoate  (c0br)
   Genes: fig|6666666.1104739.peg.1222

2. acetyl CoA 3 methyl 2 oxobutanoate C acetyltransferase thioester hydrolysing carboxymethyl forming (rxn00902_c0br), EC 2.3.3.13, 4.1.3.12
   H2O + Acetyl-CoA + 3-Methyl-2-oxobutanoate -> 2-Isopropylmalate + CoA + H+  (c0br)
   Genes: fig|6666666.1104739.peg.1033

3. 2-Isopropylmalate hydro-lyase (rxn02789_c0br), EC 4.2.1.33
   2-Isopropylmalate <-> H2O + 2-Isopropylmaleate  (c0br)
   Genes: fig|6666666.1104739.peg.1926 or fig|6666666.1104739.peg.1925 or ((fig|6666666.1104739.peg.1925) and (fig|6666666.1104739.peg.1926))

4. 3-Isopropylmalate hydro-lyase (rxn02811_c0br), EC 4.2.1.33
   3-Isopropylmalate <-> 2-Isopropylmaleate + H2O  (c0br)
   Genes: fig|6666666.1104739.peg.1926 or fig|6666666.1104739.peg.1925 or ((fig|6666666.1104739.peg.1925) and (fig|6666666.1104739.peg.1926))

5. 3-Isopropylmalate:NAD+ oxidoreductase (rxn03062_c0br), EC 1.1.1.85
   NAD + 3-Isopropylmalate <-> 2-isopropyl-3-oxosuccinate + NADH + H+  (c0br)
   Genes: fig|6666666.1104739.peg.1848 or fig|6666666.1104739.peg.1848

6. 2-Oxo-4-methyl-3-carboxypentanoate decarboxylation (rxn01208_c0br)
   H+ + 2-isopropyl-3-oxosuccinate -> 4MOP + CO2  (c0br)
   Genes: fig|6666666.1104739.peg.1848

7. 2 3 Dihydroxy 3 methylpentanoate hydro lyase (rxn03437_c0br), EC 4.2.1.9
   2,3-Dihydroxy-3-methylvalerate -> H2O + 3MOP  (c0br)
   Genes: fig|6666666.1104739.peg.798

8. 2R 3S 3 methylmalate NAD plus oxidoreductase (rxn00735_c0br), EC 1.1.1.85
   NADH + CO2 + 2-Oxobutyrate <-> D-erythro-3-Methylmalate + NAD  (c0br)
   Genes: fig|6666666.1104739.peg.1848

9. pyruvate:pyruvate acetaldehydetransferase (decarboxylating) (rxn15021_c0br), EC 2.2.1.6, 4.1.3.18
   2 Pyruvate + H+ -> (2S)-2-hydroxy-2-methyl-3-oxobutanoate + CO2  (c0br)

10. (R)-2,3-Dihydroxy-3-methylbutanoate hydro-lyase (rxn15467_c0br), EC 4.2.1.9
   (2R)-2,3-dihydroxy-3-methylbutanoate -> H2O + 3-Methyl-2-oxobutanoate  (c0br)

11. acetyl CoA 3 methyl 2 oxobutanoate C acetyltransferase thioester hydrolysing carboxymethyl forming (rxn00902_c0pr), EC 2.3.3.13, 4.1.3.12
   H2O + Acetyl-CoA + 3-Methyl-2-oxobutanoate -> 2-Isopropylmalate + CoA + H+  (c0pr)
   Genes: fig|6666666.670881.peg.756

12. 2-Isopropylmalate hydro-lyase (rxn02789_c0pr), EC 4.2.1.33
   2-Isopropylmalate <-> H2O + 2-Isopropylmaleate  (c0pr)
   Genes: fig|6666666.670881.peg.758 or fig|6666666.670881.peg.757 or (fig|6666666.670881.peg.757 and fig|6666666.670881.peg.758)

13. 3-Isopropylmalate hydro-lyase (rxn02811_c0pr), EC 4.2.1.33
   3-Isopropylmalate <-> 2-Isopropylmaleate + H2O  (c0pr)
   Genes: fig|6666666.670881.peg.758 or fig|6666666.670881.peg.757 or (fig|6666666.670881.peg.758 and fig|6666666.670881.peg.757)

14. 3-Isopropylmalate:NAD+ oxidoreductase (rxn03062_c0pr), EC 1.1.1.85
   NAD + 3-Isopropylmalate <-> 2-isopropyl-3-oxosuccinate + NADH + H+  (c0pr)
   Genes: fig|6666666.670881.peg.760 or fig|6666666.670881.peg.760

15. 2-Oxo-4-methyl-3-carboxypentanoate decarboxylation (rxn01208_c0pr)
   H+ + 2-isopropyl-3-oxosuccinate -> 4MOP + CO2  (c0pr)
   Genes: fig|6666666.670881.peg.760

16. 2 3 Dihydroxy 3 methylpentanoate hydro lyase (rxn03437_c0pr), EC 4.2.1.9
   2,3-Dihydroxy-3-methylvalerate -> H2O + 3MOP  (c0pr)
   Genes: fig|6666666.670881.peg.1139

17. 2R 3S 3 methylmalate NAD plus oxidoreductase (rxn00735_c0pr), EC 1.1.1.85
   NADH + CO2 + 2-Oxobutyrate <-> D-erythro-3-Methylmalate + NAD  (c0pr)
   Genes: fig|6666666.670881.peg.760

18. rxn02751 (rxn02751_c0pr)
   H2O + Citraconate <-> D-erythro-3-Methylmalate  (c0pr)

19. rxn05109 (rxn05109_c0pr), EC 2.3.1.182
   H2O + Pyruvate + Acetyl-CoA -> D-Citramalate + CoA + H+  (c0pr)

20. (R)-2-Methylmalate hydro-lyase (rxn02749_c0pr), EC 4.2.1.35
   D-Citramalate <-> Citraconate + H2O  (c0pr)

21. pyruvate:2-oxobutanoate acetaldehydetransferase (decarboxylating) (rxn08043_c0pr), EC 2.2.1.6
   Pyruvate + H+ + 2-Oxobutyrate -> CO2 + 2-Aceto-2-hydroxybutanoate  (c0pr)

22. (S)-2-Aceto-2-hydroxybutanoate:NADP+ oxidoreductase (isomerizing) (rxn03436_c0pr), EC 1.1.1.86, 5.4.99.3
   2-Aceto-2-hydroxybutanoate <-> (R)-3-Hydroxy-3-methyl-2-oxopentanoate  (c0pr)

23. R)-2,3-Dihydroxy-3-methylpentanoate:NADP+ oxidoreductase (isomerizing) (rxn03435_c0pr), EC 1.1.1.86
   NADP + 2,3-Dihydroxy-3-methylvalerate <-> NADPH + H+ + (R)-3-Hydroxy-3-methyl-2-oxopentanoate  (c0pr)

24. (R)-2,3-Dihydroxy-3-methylbutanoate:NADP+ oxidoreductase (isomerizing) (rxn03068_c0pr), EC 1.1.1.86
   NADP + 2,3-Dihydroxy-isovalerate <-> NADPH + H+ + 2-Oxo-3-hydroxyisovalerate  (c0pr)

Genes: fig|6666666.1104739.peg.1033, fig|6666666.1104739.peg.1222, fig|6666666.1104739.peg.1926, fig|6666666.1104739.peg.1925, fig|6666666.1104739.peg.1848, fig|6666666.1104739.peg.798, fig|6666666.670881.peg.756, fig|6666666.670881.peg.758, fig|6666666.670881.peg.757, fig|6666666.670881.peg.760, fig|6666666.670881.peg.1139